# Shigellosis - Yersinia enterocolitica (type O:5) YE53/03
KEGG pathway yee05131
Organism: Yersinia enterocolitica (type O:5) YE53/03 (Prokaryotes > Bacteria > Enterobacteria > Yersinia)
Derived from the reference map by orthology, which does not show that the pathway is active here.
Class: Human Diseases > Infectious disease: bacterial

Shigellosis, or bacillary dysentery, is an intestinal infection caused by Shigella, a genus of enterobacteria. Shigella are potential food-borne pathogens that are capable of colonizing the intestinal epithelium by exploiting epithelial-cell functions and circumventing the host innate immune response. During basolateral entry into the host-cell cytoplasm, Shigella deliver a subset of effectors into the host cells through the type III secretion system. The effectors induce membrane ruffling through the stimulation of the Rac1-WAVE-Arp2/3 pathway, enabling bacterial entry into the epithelial cells. During multiplication within the cells, Shigella secrete another subset of effectors. VirG induces actin polymerization at one pole of the bacteria, allowing the bacteria to spread intracellularly and to infect adjacent cells. OspF, OspG and IpaH(9.8) downregulate the production of proinflammatory cytokines such as IL-8, helping bacteria circumvent the innate immune response.

[Genes]
* ssaG (YE5303_30911): putative pathogenicity island protein [K03221]
* YE5303_10401: putative fimbrial subunit [K07345]
* YE5303_24291: fimbrial protein [K07345]
* YE5303_31201: fimbrial protein [K07345]
* YE5303_31231: frimbrial protein [K07345]
* YE5303_41051: putative fimbrial protein [K07345]
